Glycolysis/gluconeogenesis in Escherichia coli MP021561 2
Subsystem of AGORA2 Escherichia coli MP021561 2, a genome-scale metabolic model of Escherichia coli MP021561 2, version 2.01. It holds 38 reactions and 64 genes.

- Water + Salicin 6-phosphate -> 2-(Hydroxymethyl)phenol + D-Glucose 6-phosphate in the cytosol. 6-phospho-beta-glucosidase (EC 3.2.1.86), encoded by ECMP0215612_RS18200 or WP_001753034.1 or WP_001618800.1 or WP_000078744.1 or ECMP0215612_RS22660.
- D-Glucose 6-phosphate <-> beta-D-glucose 6-phosphate in the cytosol. alpha-D-Glucose 6-phosphate ketol-isomerase (EC 5.3.1.9), encoded by ECMP0215612_RS00080 or WP_000789986.1.
- beta-D-glucose 6-phosphate <-> D-Fructose 6-phosphate in the cytosol. beta-D-Glucose 6-phosphate ketol-isomerase (EC 5.3.1.9), encoded by WP_000789986.1 or ECMP0215612_RS00080.
- ATP + D-Fructose 6-phosphate -> ADP + D-Fructose 1,6-bisphosphate + proton in the cytosol. Phosphofructokinase (EC 2.7.1.11), encoded by 1116136.3.2271_23.peg or 1116136.3.4757_22.peg.
- D-Fructose 1,6-bisphosphate <-> Dihydroxyacetone phosphate + Glyceraldehyde 3-phosphate in the cytosol. Fructose-Bisphosphate Aldolase (EC 4.1.2.13), encoded by 1116136.3.2762_4.peg or 1116136.3.3679_5.peg.
- Dihydroxyacetone phosphate <-> Glyceraldehyde 3-phosphate in the cytosol. Triose-Phosphate Isomerase (EC 5.3.1.1), encoded by 1116136.3.4761_45.peg.
- Glyceraldehyde 3-phosphate + Nicotinamide adenine dinucleotide + hydrogenphosphate <-> 3-Phospho-D-glyceroyl phosphate + proton + Nicotinamide adenine dinucleotide - reduced in the cytosol. Glyceraldehyde-3-Phosphate Dehydrogenase (EC 1.2.1.12, 1.2.1.59), encoded by 1116136.3.1960_11.peg.
- 3-Phospho-D-glyceroyl phosphate + Water -> 3-Phospho-D-glycerate + proton + hydrogenphosphate in the cytosol. Acylphosphatase (EC 3.6.1.7), encoded by ECMP0215612_RS07715.
- 3-Phospho-D-glycerate + ATP <-> 3-Phospho-D-glyceroyl phosphate + ADP in the cytosol. Phosphoglycerate Kinase (EC 2.7.2.3), encoded by 1116136.3.3680_30.peg.
- 3-Phospho-D-glyceroyl phosphate <-> 2,3-bisphosphonato-D-glycerate(5-) + proton in the cytosol. Diphosphoglyceromutase (EC 5.4.2.4), encoded by ECMP0215612_RS13520.
- D-Glycerate 2-phosphate <-> 3-Phospho-D-glycerate in the cytosol. Phosphoglycerate Mutase (EC 5.4.2.1, 5.4.2.11, 5.4.2.12), encoded by 1116136.3.1230_33.peg or 1116136.3.403_33.peg or 1116136.3.4436_34.peg.
- D-Fructose 1,6-bisphosphate + Water -> D-Fructose 6-phosphate + hydrogenphosphate in the cytosol. Fructose-Bisphosphatase (EC 3.1.3.11), encoded by 1116136.3.248_8.peg or 1116136.3.3684_10.peg or 1116136.3.4767_10.peg.
- D-Glucose 6-phosphate <-> D-Fructose 6-phosphate in the cytosol. Glucose-6-Phosphate Isomerase (EC 5.3.1.9), encoded by 1116136.3.17_27.peg.
- beta D-Glucose 1-phosphate <-> beta-D-glucose 6-phosphate in the cytosol. phosphoglucomutase (EC 5.4.2.2), encoded by (WP_000775794.1 or ECMP0215612_RS09430) or (WP_000775794.1 or ECMP0215612_RS09430).
- D-Glucose 1-phosphate <-> D-Glucose 6-phosphate in the cytosol. Phosphoglucomutase (EC 5.4.2.2, 5.4.2.5, 5.4.2.8), encoded by (WP_001297249.1 or ECMP0215612_RS05740) or (ECMP0215612_RS09430 or WP_000775794.1).
- Water + Salicin 6-phosphate -> 2-(Hydroxymethyl)phenol + beta-D-glucose 6-phosphate in the cytosol. Salicin 6 phosphate glucohydrolase (EC 3.2.1.86), encoded by ECMP0215612_RS17290 or (ECMP0215612_RS18200 or WP_001753034.1 or WP_001618800.1 or WP_000078744.1 or ECMP0215612_RS22660) or (ECMP0215612_RS18200 or WP_001753034.1 or WP_001618800.1 or WP_000078744.1 or ECMP0215612_RS22660).
- Arbutin 6-phosphate + Water -> D-Glucose 6-phosphate + Hydroquinone in the cytosol. Arbutin 6-phosphate glucohydrolase (EC 3.2.1.86), encoded by ECMP0215612_RS18200 or WP_001753034.1 or WP_001618800.1 or WP_000078744.1 or ECMP0215612_RS22660.
- Arbutin 6-phosphate + Water -> beta-D-glucose 6-phosphate + Hydroquinone in the cytosol. Arbutin 6-phosphate glucohydrolase (EC 3.2.1.86), encoded by ECMP0215612_RS17290 or (ECMP0215612_RS22660 or WP_000078744.1 or WP_001618800.1 or WP_001753034.1 or ECMP0215612_RS18200) or (WP_001753034.1 or ECMP0215612_RS18200 or WP_000078744.1 or ECMP0215612_RS22660 or WP_001618800.1).
- alpha-D-Hexose 1-phosphate <-> alpha-D-Hexose 6-phosphate in the cytosol. alpha-D-Hexose 1-phosphate 1,6-phosphomutase, encoded by WP_000775794.1 or ECMP0215612_RS09430.
- Ethanol + Nicotinamide adenine dinucleotide <-> Acetaldehyde + proton + Nicotinamide adenine dinucleotide - reduced in the cytosol. alcohol dehydrogenase (ethanol) (EC 1.1.1.1, 1.1.1.71), encoded by (ECMP0215612_RS01340 or WP_001058802.1 or ECMP0215612_RS09005 or ECMP0215612_RS04045 or ECMP0215612_RS10135 or ECMP0215612_RS21855) or (ECMP0215612_RS04045 or ECMP0215612_RS10135 or ECMP0215612_RS21855 or ECMP0215612_RS01340 or WP_001058802.1 or ECMP0215612_RS09005).
- Acetaldehyde + Water + Nicotinamide adenine dinucleotide -> Acetate + 2 proton + Nicotinamide adenine dinucleotide - reduced in the cytosol. Aldehyde Dehydrogenase (Acetaldehyde, NAD) (EC 1.2.1.3, 1.2.1.5), encoded by WP_000153502.1 or WP_000115937.1 or WP_001752886.1 or WP_000183978.1.
- Acetate + ATP + Coenzyme A -> Acetyl-CoA + AMP + Diphosphate in the cytosol. Acetyl Coenzyme A Synthetase (EC 6.2.1.1), encoded by WP_000078209.1 or ECMP0215612_RS00325.
- S-Acetyldihydrolipoamide + Coenzyme A <-> Acetyl-CoA + dihydrolipoamide in the cytosol. pyruvate dehydrogenase (dihydrolipoamide) reversible (EC 2.3.1.12), encoded by ECMP0215612_RS02540.
- dihydrolipoamide + Nicotinamide adenine dinucleotide -> proton + lipoamide + Nicotinamide adenine dinucleotide - reduced in the cytosol. pyruvate dehydrogenase (dihydrolipoamide dehydrogenase) (EC 1.8.1.4), encoded by ECMP0215612_RS02545 or ECMP0215612_RS02545 or ECMP0215612_RS03935.
- D-Glyceraldehyde + Water + Nicotinamide adenine dinucleotide -> D-glycerate + 2 proton + Nicotinamide adenine dinucleotide - reduced in the cytosol. aldehyde dehydrogenase D glyceraldehyde NAD, encoded by WP_001752886.1 or WP_000183978.1 or WP_000115937.1 or WP_000153502.1.
- 6-Phospho-beta-D-glucosyl-(1,4)-D-glucose + Water -> D-Glucose 6-phosphate + D-glucose in the cytosol. 6-phospho-beta-glucosidase (EC 3.2.1.86), encoded by (ECMP0215612_RS18200 or WP_001753034.1 or WP_001618800.1 or WP_000078744.1 or ECMP0215612_RS22660) or (ECMP0215612_RS18200 or WP_001753034.1 or WP_001618800.1 or WP_000078744.1 or ECMP0215612_RS22660).
- beta D-glucose <-> D-glucose in the cytosol. aldose 1-epimerase (glucose), reversible (EC 5.1.3.3), encoded by (WP_001167547.1 or ECMP0215612_RS06085) or ECMP0215612_RS06100.
- ATP + D-glucose -> ADP + D-Glucose 6-phosphate + proton in the cytosol. Hexokinase (D-Glucose:ATP) (EC 2.7.1.1, 2.7.1.2), encoded by ECMP0215612_RS15165 or WP_000170346.1.
- D-Glycerate 2-phosphate <-> Water + Phosphoenolpyruvate in the cytosol. Enolase (EC 4.2.1.11), encoded by 1116136.3.3544_3.peg.
- ADP + proton + Phosphoenolpyruvate -> ATP + Pyruvate in the cytosol. Pyruvate Kinase (EC 2.7.1.40), encoded by 1116136.3.2223_36.peg or 1116136.3.2417_36.peg.
- L-lactate + Nicotinamide adenine dinucleotide <-> proton + Nicotinamide adenine dinucleotide - reduced + Pyruvate in the cytosol. L-Lactate Dehydrogenase (EC 1.1.1.27), encoded by ECMP0215612_RS21960 or ECMP0215612_RS21960.
- ATP + Water + Pyruvate -> AMP + 2 proton + Phosphoenolpyruvate + hydrogenphosphate in the cytosol. phosphoenolpyruvate synthase (EC 2.7.9.2), encoded by WP_000069375.1 or ECMP0215612_RS11200.
- ATP + D-Fructose 1-phosphate -> ADP + D-Fructose 1,6-bisphosphate + proton in the cytosol. fructose-1-phosphate kinase (EC 2.7.1.56), encoded by ((ECMP0215612_RS14135 or WP_000091263.1) and unknown gene) or (WP_001752309.1 or ECMP0215612_RS06090).
- D-Glucose 1-phosphate + Water -> D-glucose + hydrogenphosphate in the cytosol. Glucose-1-phosphatase, irreversible, encoded by ECMP0215612_RS07890.
- ATP + D-Glucose 1-phosphate + proton -> ADP alpha-D-glucoside(2-) + Diphosphate in the cytosol. glucose-1-phosphate adenylyltransferase (EC 2.7.7.27), encoded by unknown gene and (ECMP0215612_RS20965 or WP_000253975.1).
- ATP + beta D-glucose -> ADP + beta-D-glucose 6-phosphate + proton in the cytosol. ATPD-glucose 6-phosphotransferase (EC 2.7.1.1), encoded by ECMP0215612_RS15165 or WP_000170346.1.
- 3-Phospho-D-erythronate <-> Water + Phosphoenol-4-deoxy-3-tetrulosonate in the cytosol. 3-Phospho-D-erythronate hydro-lyase, encoded by WP_001255628.1 or ECMP0215612_RS14620.
- ATP + D-Tagatose 6-phosphate -> ADP + proton + D-Tagatose 1,6-biphosphate in the cytosol. Phosphofructokinase (EC 2.7.1.11), encoded by ((WP_000091263.1 or ECMP0215612_RS14135) and unknown gene) or ECMP0215612_RS23660 or (ECMP0215612_RS06090 or WP_001752309.1).